One subsystem of Lactobacillus jensenii SJ-7A-US (Tjmoutinho/Lactobacillus), a genome-scale metabolic model of Lactobacillus jensenii: 9 reactions and 8 genes.
The model file names no subsystems; reactions are grouped by the subsystem or pathway that their identifiers have in BiGG, VMH, KEGG or MetaCyc, so a group may be only a fragment of its pathway.

- ATP + Mevalonic acid ⇌ ADP + H+ + 5-phosphomevalonate in the cytosol. ATP:(R)-mevalonate 5-phosphotransferase (EC 2.7.1.36), encoded by 575607_._3_._peg_._508 or 575607_._3_._peg_._1150.
- ATP + H+ + 5-phosphomevalonate ⇌ ADP + 5-diphosphomevalonate in the cytosol. ATP:(R)-5-phosphomevalonate phosphotransferase (EC 2.7.4.2), encoded by 575607_._3_._peg_._506.
- ATP + 5-diphosphomevalonate → ADP + Phosphate + CO2 + Isopentenyldiphosphate in the cytosol. ATP:(R)-5-diphosphomevalonate carboxy-lyase (adding ATP; isopentenyl-diphosphate-forming) (EC 4.1.1.33), encoded by 575607_._3_._peg_._507.
- Isopentenyldiphosphate ⇌ DMAPP in the cytosol. Isopentenyl-diphosphate delta3-delta2-isomerase (EC 5.3.3.2), encoded by 575607_._3_._peg_._505.
- Isopentenyldiphosphate + DMAPP → PPi + H+ + Geranyldiphosphate in the cytosol. Dimethylallyl-diphosphate:isopentenyl-diphosphate (EC 2.5.1.1), encoded by 575607_._3_._peg_._125.
- Isopentenyldiphosphate + Geranyldiphosphate → PPi + H+ + Farnesyldiphosphate in the cytosol. Geranyl-diphosphate:isopentenyl-diphosphate geranyltrans-transferase (EC 2.5.1.10), encoded by 575607_._3_._peg_._125 or 575607_._3_._peg_._125.
- 8 Isopentenyldiphosphate + Farnesyldiphosphate ⇌ 8 PPi + 8 H+ + Bactoprenyl diphosphate in the cytosol. Undecaprenyl diphosphate synthase (EC 2.5.1.31), encoded by 575607_._3_._peg_._71.
- 3 Isopentenyldiphosphate + Farnesyldiphosphate → 3 PPi + 3 H+ + all-trans-Hexaprenyl diphosphate in the cytosol. (2E,6E)-farnesyl-diphosphate:isopentenyl-diphosphate farnesyltranstransferase (adding 3 isopentenyl units) (EC 2.5.1.83), no gene assigned.
- 2 NAD + CoA + Mevalonic acid ⇌ 2 NADH + 2 H+ + HMG-CoA in the cytosol. (R)-Mevalonate:NAD+ oxidoreductase (CoA-acetylating) (EC 1.1.1.88), encoded by 575607_._3_._peg_._381.

Genes: 575607_._3_._peg_._505, 575607_._3_._peg_._507, 575607_._3_._peg_._508, 575607_._3_._peg_._1150, 575607_._3_._peg_._381, 575607_._3_._peg_._125, 575607_._3_._peg_._506, 575607_._3_._peg_._71

Subsystem: Terpenoid backbone biosynthesis